Cardiolipin Biosynthesis CL(i-14:0/17:0/i-18:0/i-24:0) (SMP0691191)

Organism: Rattus norvegicus
Category: Metabolite Pathway / Metabolic
Propagated by homology from SMP0237549

Summary
Cardiolipin (CL) is an important component of the inner mitochondrial membrane where it constitutes about 20% of the total lipid composition. It is essential for the optimal function of numerous enzymes that are involved in mitochondrial energy metabolism (Wikipedia). Cardiolipin biosynthesis occurs mainly in the mitochondria, but there also exists an alternative synthesis route for CDP-diacylglycerol that takes place in the endoplasmic reticulum. This second route may supplement this pathway. All membrane-localized enzymes are coloured dark green in the image. First, dihydroxyacetone phosphate (or glycerone phosphate) from glycolysis is used by the cytosolic enzyme glycerol-3-phosphate dehydrogenase [NAD(+)] to synthesize sn-glycerol 3-phosphate. Second, the mitochondrial outer membrane enzyme glycerol-3-phosphate acyltransferase esterifies an acyl-group to the sn-1 position of sn-glycerol 3-phosphate to form 1-acyl-sn-glycerol 3-phosphate (lysophosphatidic acid or LPA). Third, the enzyme 1-acyl-sn-glycerol-3-phosphate acyltransferase converts LPA into phosphatidic acid (PA or 1,2-diacyl-sn-glycerol 3-phosphate) by esterifying an acyl-group to the sn-2 position of the glycerol backbone. PA is then transferred to the inner mitochondrial membrane to continue cardiolipin synthesis. Fourth, magnesium-dependent phosphatidate cytidylyltransferase catalyzes the conversion of PA into CDP-diacylglycerol. Fifth, CDP-diacylglycerol--glycerol-3-phosphate 3-phosphatidyltransferase synthesizes phosphatidylglycerophosphate (PGP). Sixth, phosphatidylglycerophosphatase and protein-tyrosine phosphatase dephosphorylates PGP to form phosphatidylglycerol (PG). Last, cardiolipin synthase catalyzes the synthesis of cardiolipin by transferring a phosphatidyl group from a second CDP-diacylglycerol to PG. It requires a divalent metal cation cofactor.

References
PMID 15057822, PMID 22673903, PMID 15489334, PMID 15632090